Path2Models BMID000000140891: Glucosinolate biosynthesis
Organism: Akkermansia muciniphila (strain ATCC BAA-835)
3 reactions and 3 genes.
The model assigns no subsystems; reactions are grouped by the KEGG pathway of their KEGG reaction, so a group may be only a fragment of its pathway. Arrows are two-way because the pipeline did not curate directions.

- 3-methyl-2-oxobutanoate + L-glutamate ⇌ L-valine zwitterion + 2-oxoglutarate in the intracellular. L-Valine:2-oxoglutarate aminotransferase (EC 2.6.1.42, 2.6.1.6), encoded by Amuc_0723 or Amuc_1487 or MetaCyc_GHZ7_746_MONOMER.
- 2-oxoglutarate + L-isoleucine zwitterion ⇌ (S)-3-methyl-2-oxovalerate + L-glutamate in the intracellular. L-Isoleucine:2-oxoglutarate aminotransferase (EC 2.6.1.42, 2.6.1.67), encoded by Amuc_0723 or MetaCyc_GHZ7_746_MONOMER.
- 4-methyl-2-oxopentanoate + L-glutamate ⇌ L-leucine zwitterion + 2-oxoglutarate in the intracellular. L-Leucine:2-oxoglutarate aminotransferase (EC 2.6.1.42, 2.6.1.6, 2.6.1.67), encoded by Amuc_0723 or MetaCyc_GHZ7_746_MONOMER.